# Cardiolipin Biosynthesis CL(13:0/13:0/a-17:0/22:0) (SMP0303298, PW308941)

Organism: Mus musculus
Category: Metabolite Pathway / Metabolic
Propagated by homology from PW226991

## Summary
Cardiolipin (CL) is an important component of the inner mitochondrial membrane where it constitutes about 20% of the total lipid composition. It is essential for the optimal function of numerous enzymes that are involved in mitochondrial energy metabolism (Wikipedia). Cardiolipin biosynthesis occurs mainly in the mitochondria, but there also exists an alternative synthesis route for CDP-diacylglycerol that takes place in the endoplasmic reticulum. This second route may supplement this pathway. All membrane-localized enzymes are coloured dark green in the image. First, dihydroxyacetone phosphate (or glycerone phosphate) from glycolysis is used by the cytosolic enzyme glycerol-3-phosphate dehydrogenase [NAD(+)] to synthesize sn-glycerol 3-phosphate. Second, the mitochondrial outer membrane enzyme glycerol-3-phosphate acyltransferase esterifies an acyl-group to the sn-1 position of sn-glycerol 3-phosphate to form 1-acyl-sn-glycerol 3-phosphate (lysophosphatidic acid or LPA). Third, the enzyme 1-acyl-sn-glycerol-3-phosphate acyltransferase converts LPA into phosphatidic acid (PA or 1,2-diacyl-sn-glycerol 3-phosphate) by esterifying an acyl-group to the sn-2 position of the glycerol backbone. PA is then transferred to the inner mitochondrial membrane to continue cardiolipin synthesis. Fourth, magnesium-dependent phosphatidate cytidylyltransferase catalyzes the conversion of PA into CDP-diacylglycerol. Fifth, CDP-diacylglycerol--glycerol-3-phosphate 3-phosphatidyltransferase synthesizes phosphatidylglycerophosphate (PGP). Sixth, phosphatidylglycerophosphatase and protein-tyrosine phosphatase dephosphorylates PGP to form phosphatidylglycerol (PG). Last, cardiolipin synthase catalyzes the synthesis of cardiolipin by transferring a phosphatidyl group from a second CDP-diacylglycerol to PG. It requires a divalent metal cation cofactor.

## References
PMID 3027100, PMID 3755721, PMID 3015943, PMID 1721057, PMID 16682971, PMID 16141072